Glycerophospholipid metabolism in Pyrococcus sp. ST04
Subsystem of Path2Models BMID000000142823, a genome-scale metabolic model of Pyrococcus sp. ST04. It holds 4 reactions and 3 genes.
The model assigns no subsystems; reactions are grouped by the KEGG pathway of their KEGG reaction, so a group may be only a fragment of its pathway. Arrows are two-way because the pipeline did not curate directions.

reaction | equation | compartment | EC | gene rule | PMID
MNXR2803_i: sn-Glycero-3-phosphoethanolamine glycerophosphohydrolase | H2O + sn-glycero-3-phosphoethanolamine zwitterion ⇌ H(+) + ethanolamine + sn-glycerol 3-phosphate(2-) | intracellular | 3.1.4.2, 3.1.4.46 | PY04_RS00235 | -
MNXR55514_i: sn-Glycerol-3-phosphate:(acceptor) 2-oxidoreductase | H(+) + sn-glycerol 3-phosphate(2-) + FAD ⇌ H(+) + FADH2 + glycerone phosphate | intracellular | 1.1.5.3, 1.1.99.5 | PY04_RS00225 | -
MNXR2802_i: sn-Glycero-3-phosphocholine glycerophosphohydrolase | H2O + L-alpha-glycerophosphocholine ⇌ H(+) + sn-glycerol 3-phosphate(2-) + choline | intracellular | 3.1.4.2, 3.1.4.46 | PY04_RS00235 | -
MNXR1099_i: CDP-diacylglycerol:sn-glycerol-3-phosphate 3-phosphatidyltransferase | H(+) + CMP + 3-(3-sn-phosphatidyl)-sn-glycerol 1-phosphate ⇌ a CDP-diacylglycerol + sn-glycerol 3-phosphate(2-) | intracellular | 2.7.8.5 | pgsA | -